Pyruvate Metabolism in an organism or community that the file does not name
Subsystem of iEcSMS35_1347 (pascalaldo/bigg_models_data), a genome-scale metabolic model of an organism or community that the file does not name. It holds 11 reactions and 38 genes.

- ATP + Acetate ⇌ ADP + Acetyl phosphate in the cytosol. acetate kinase (EC 2.7.2.1, 2.7.2.15), encoded by EcSMS35_3411 or EcSMS35_2452 or EcSMS35_1338.
- Phosphate + Acetyl-CoA ⇌ Acetyl phosphate + CoA in the cytosol. phosphotransacetylase (EC 2.3.1.8), encoded by EcSMS35_2453 or EcSMS35_2604.
- ATP + Acetate + CoA → Diphosphate + AMP + Acetyl-CoA in the cytosol. acetyl-CoA synthetase (EC 6.2.1.1), encoded by EcSMS35_4531.
- NAD+ + Acetaldehyde + CoA ⇌ Acetyl-CoA + NADH + H+ in the cytosol. acetaldehyde dehydrogenase (acetylating) (EC 1.2.1.10), encoded by EcSMS35_0382 or adhE.
- Pyruvate + 2 flavodoxin semi oxidized + CoA ⇌ 2 Flavodoxin reduced + Acetyl-CoA + CO2 + H+ in the cytosol. pyruvate synthase, encoded by (EcSMS35_0706 and EcSMS35_1775) or (EcSMS35_3028 and EcSMS35_1775).
- NAD+ + Ethanol ⇌ Acetaldehyde + NADH + H+ in the cytosol. alcohol dehydrogenase (ethanol) (EC 1.1.1.1, 1.1.1.71), encoded by EcSMS35_1696 or adhE or EcSMS35_0387.
- NAD+ + D-Lactate ⇌ Pyruvate + NADH + H+ in the cytosol. D-lactate dehydrogenase (EC 1.1.1.28), encoded by EcSMS35_0911 or EcSMS35_1771.
- Pyruvate + CoA → Acetyl-CoA + Formate in the cytosol. pyruvate formate lyase (EC 2.3.1.54), encoded by (EcSMS35_2219 and EcSMS35_2218) or (EcSMS35_2219 and EcSMS35_3410) or (EcSMS35_4398 and EcSMS35_4399) or ((EcSMS35_2219 and EcSMS35_2218) and EcSMS35_2732).
- Formate + H+ → CO2 + H2 in the cytosol. Formate-hydrogen lyase, encoded by (EcSMS35_4542 and (EcSMS35_2628 and EcSMS35_2629 and EcSMS35_2630 and EcSMS35_2631 and EcSMS35_2632 and EcSMS35_2633 and EcSMS35_2634 and EcSMS35_2635 and EcSMS35_2636 and EcSMS35_2637)) or (EcSMS35_4542 and (EcSMS35_2844 and EcSMS35_2845 and EcSMS35_2634 and EcSMS35_2847 and EcSMS35_2848 and EcSMS35_2849)). Closed in the default model.
- Pyruvate + flavodoxin-oxidized + CoA + H+ → flavodoxin-reduced + Acetyl-CoA + CO2 in the cytosol. Pyruvate flavodoxin oxidoreductase (EC 1.2.7.-, 1.2.7.1), encoded by (EcSMS35_0706 and EcSMS35_1775) or (EcSMS35_3028 and EcSMS35_1775).
- Oxaloacetate + H+ → CO2 + Pyruvate in the cytosol. oxaloacetate decarboxylase (EC 1.1.1.38, 1.1.1.40, 4.1.1.3), encoded by EcSMS35_1337.

Genes: EcSMS35_0382, adhE, EcSMS35_3411, EcSMS35_2452, EcSMS35_1338, EcSMS35_4531, EcSMS35_1696, EcSMS35_0387, EcSMS35_4542, EcSMS35_2628, EcSMS35_2629, EcSMS35_2630, EcSMS35_2631, EcSMS35_2632, EcSMS35_2633, EcSMS35_2634, EcSMS35_2635, EcSMS35_2636, EcSMS35_2637, EcSMS35_2844, EcSMS35_2845, EcSMS35_2847, EcSMS35_2848, EcSMS35_2849, EcSMS35_0911, EcSMS35_1771, EcSMS35_1337, EcSMS35_2219, EcSMS35_2218, EcSMS35_3410, EcSMS35_4398, EcSMS35_4399, EcSMS35_2732, EcSMS35_0706, EcSMS35_1775, EcSMS35_3028, EcSMS35_2453, EcSMS35_2604